AGORA2 Klebsiella pneumoniae subsp pneumoniae WGLW5: Geraniol degradation
Organism: Klebsiella pneumoniae subsp pneumoniae WGLW5
3 reactions and 11 genes.
Reactions are grouped by the subsystem they have in other AGORA2 strains.

reaction | equation | compartment | EC | gene rule | PMID
GDPDPL: geranyl-diphosphate diphosphate-lyase [(3R)-linalool-forming] | Geranyl diphosphate + Water ⇌ (3R)-Linalool + Diphosphate | cytoplasm | - | HMPREF1308_RS21235 or WP_002898432.1 | -
GRNLOR: geranial:NAD+ oxidoreductase | Water + Nicotinamide adenine dinucleotide + trans-Citral ⇌ Geranic acid + 2 proton + Nicotinamide adenine dinucleotide - reduced | cytoplasm | - | HMPREF1308_RS17720 or HMPREF1308_RS07230 or WP_002920570.1 or WP_004184128.1 or WP_004185001.1 | -
HMHOR: 3-hydroxy-5-methylhex-4-enoyl-CoA:NAD+ oxidoreductase | 3-Hydroxy-5-methylhex-4-enoyl-CoA + Nicotinamide adenine dinucleotide ⇌ 5-Methyl-3-oxo-4-hexenoyl-CoA + proton + Nicotinamide adenine dinucleotide - reduced | cytoplasm | - | HMPREF1308_RS16360 or HMPREF1308_RS05100 or HMPREF1308_RS12490 or WP_071526697.1 | -

Genes: HMPREF1308_RS21235, WP_002898432.1, HMPREF1308_RS17720, HMPREF1308_RS07230, WP_002920570.1, WP_004184128.1, WP_004185001.1, HMPREF1308_RS16360, HMPREF1308_RS05100, HMPREF1308_RS12490, WP_071526697.1